One subsystem of EMBL GEMs Bacteroides coprocola DSM 17136, a genome-scale metabolic model of Bacteroides coprocola DSM 17136: 9 reactions and 8 genes.
The model file names no subsystems; reactions are grouped by the subsystem or pathway that their identifiers have in BiGG, VMH, KEGG or MetaCyc, so a group may be only a fragment of its pathway.

1. Imidazoleglycerol-phosphate dehydratase, EC 4.2.1.19
   D-erythro-1-(Imidazol-4-yl)glycerol 3-phosphate => H2O + 3-(Imidazol-4-yl)-2-oxopropyl phosphate  (cytosol)
   Genes: WP_007569050.1

2. Histidinol-phosphate transaminase, EC 2.6.1.9
   L-Glutamate + 3-(Imidazol-4-yl)-2-oxopropyl phosphate => 2-Oxoglutarate + L-Histidinol phosphate  (cytosol)
   Genes: WP_007569048.1

3. Histidinol-phosphatase, EC 3.1.3.15
   H2O + L-Histidinol phosphate => L-Histidinol + Phosphate  (cytosol)
   Genes: WP_007569050.1 or WP_007569667.1

4. Histidinol dehydrogenase, EC 1.1.1.23
   H2O + L-Histidinol + 2 NAD+ => 3 H+ + L-Histidine + 2 NADH  (cytosol)
   Genes: WP_007569046.1

5. Phosphoribosylpyrophosphate synthetase, EC 2.7.6.1
   ATP + Alpha-D-Ribose 5-phosphate <=> AMP + H+ + 5-Phospho-alpha-D-ribose 1-diphosphate  (cytosol)
   Genes: WP_040311964.1

6. ATP phosphoribosyltransferase, EC 2.4.2.17
   ATP + 5-Phospho-alpha-D-ribose 1-diphosphate => Diphosphate + 1-(5-Phosphoribosyl)-ATP  (cytosol)
   Genes: WP_007569044.1

7. Phosphoribosyl-ATP pyrophosphatase, EC 3.6.1.31
   H2O + 1-(5-Phosphoribosyl)-ATP => H+ + Diphosphate + 1-(5-Phosphoribosyl)-AMP  (cytosol)
   Genes: hisIE

8. Phosphoribosyl-AMP cyclohydrolase, EC 3.5.4.19
   H2O + 1-(5-Phosphoribosyl)-AMP => 1-(5-Phosphoribosyl)-5-[(5-phosphoribosylamino)methylideneamino]imidazole-4-carboxamide  (cytosol)
   Genes: hisIE

9. 1-(5-phosphoribosyl)-5-[(5-phosphoribosylamino)methylideneamino)imidazole-4-carboxamide isomerase, EC 5.3.1.16
   1-(5-Phosphoribosyl)-5-[(5-phosphoribosylamino)methylideneamino]imidazole-4-carboxamide <=> 5-[(5-phospho-1-deoxyribulos-1-ylamino)methylideneamino]-1-(5-phosphoribosyl)imidazole-4-carboxamide  (cytosol)
   Genes: hisA

Subsystem: Histidine metabolism